# Cardiolipin Biosynthesis CL(18:1(9Z)/18:1(9Z)/18:2(9Z,12Z)/20:5(5Z,8Z,11Z,14Z,17Z)) (SMP0652805)

Organism: Rattus norvegicus
Category: Metabolite Pathway / Metabolic
Propagated by homology from SMP0214

## Summary
Cardiolipin (CL) is an important component of the inner mitochondrial membrane where it constitutes about 20% of the total lipid composition. It is essential for the optimal function of numerous enzymes that are involved in mitochondrial energy metabolism (Wikipedia). Cardiolipin biosynthesis occurs mainly in the mitochondria, but there also exists an alternative synthesis route for CDP-diacylglycerol that takes place in the endoplasmic reticulum. This second route may supplement this pathway. All membrane-localized enzymes are coloured dark green in the image. First, dihydroxyacetone phosphate (or glycerone phosphate) from glycolysis is used by the cytosolic enzyme glycerol-3-phosphate dehydrogenase [NAD(+)] to synthesize sn-glycerol 3-phosphate. Second, the mitochondrial outer membrane enzyme glycerol-3-phosphate acyltransferase esterifies an acyl-group to the sn-1 position of sn-glycerol 3-phosphate to form 1-acyl-sn-glycerol 3-phosphate (lysophosphatidic acid or LPA). Third, the enzyme 1-acyl-sn-glycerol-3-phosphate acyltransferase converts LPA into phosphatidic acid (PA or 1,2-diacyl-sn-glycerol 3-phosphate) by esterifying an acyl-group to the sn-2 position of the glycerol backbone. PA is then transferred to the inner mitochondrial membrane to continue cardiolipin synthesis. Fourth, magnesium-dependent phosphatidate cytidylyltransferase catalyzes the conversion of PA into CDP-diacylglycerol. Fifth, CDP-diacylglycerol--glycerol-3-phosphate 3-phosphatidyltransferase synthesizes phosphatidylglycerophosphate (PGP). Sixth, phosphatidylglycerophosphatase and protein-tyrosine phosphatase dephosphorylates PGP to form phosphatidylglycerol (PG). Last, cardiolipin synthase catalyzes the synthesis of cardiolipin by transferring a phosphatidyl group from a second CDP-diacylglycerol to PG. It requires a divalent metal cation cofactor.

## References
PMID 15057822, PMID 22673903, PMID 15489334, PMID 15632090